2702.105 (emmamglass/bacterialvaginosis_interactions): D-Glutamine and D-glutamate metabolism
Organism: Gardnerella vaginalis
3 reactions and 4 genes.
The model file names no subsystems; reactions are grouped by the subsystem or pathway that their identifiers have in BiGG, VMH, KEGG or MetaCyc, so a group may be only a fragment of its pathway.
Gene identifiers with a prefix, such as gvg:HMPREF0421_20475, appear to be sequence matches in KEGG and can belong to other species.

reaction | equation | compartment | EC | gene rule | PMID
rxn02286_c: UDP-N-acetylmuramate:L-alanine ligase (ADP-forming) | UDP-MurNAc + ATP + L-Alanine → ADP + Phosphate + H+ + UDP-N-acetylmuramoyl-L-alanine | cytosol | 6.3.2.8 | gvg:HMPREF0421_20475 | -
rxn02008_c: UDP-N-acetylmuramoyl-L-alanine:D-glutamate ligase(ADP-forming) | UDP-N-acetylmuramoyl-L-alanine + D-Glutamate + ATP → UDP-N-acetylmuramoyl-L-alanyl-D-glutamate + ADP + Phosphate + H+ | cytosol | 6.3.2.9 | teh:GKE56_06805 or gvg:HMPREF0421_20472 | -
rxn00193_c: Glutamate Racemase | L-Glutamate ⇌ D-Glutamate | cytosol | 5.1.1.3 | gvg:HMPREF0421_20490 | -

Genes: teh:GKE56_06805, gvg:HMPREF0421_20472, gvg:HMPREF0421_20475, gvg:HMPREF0421_20490